One subsystem of Path2Models BMID000000142569, a genome-scale metabolic model of Streptococcus suis A7: 21 reactions and 12 genes.
The model assigns no subsystems; reactions are grouped by the KEGG pathway of their KEGG reaction, so a group may be only a fragment of its pathway. Arrows are two-way because the pipeline did not curate directions.

- 2-oxoglutarate + L-tyrosine zwitterion <-> 3-(4-hydroxyphenyl)pyruvate + L-glutamate in the intracellular. L-tyrosine:2-oxoglutarate aminotransferase (EC 2.6.1.1, 2.6.1.5, 2.6.1.57, 2.6.1.9), encoded by SSUA7_0761. KEGG R00734.
- prephenate + NAD(+) <-> NADH(2-) + CO(2) + 3-(4-hydroxyphenyl)pyruvate in the intracellular. Prephenate:NAD+ oxidoreductase(decarboxylating) (EC 1.3.1.12, 1.3.1.43, 1.3.1.52), encoded by SSUA7_1111. KEGG R01728.
- CO(2) + 3-(4-hydroxyphenyl)pyruvate + NADPH <-> NADP(+) + prephenate in the intracellular. Prephenate:NADP+ oxidoreductase(decarboxylating) (EC 1.3.1.13, 1.3.1.43), encoded by SSUA7_1111. KEGG R01730.
- H(+) + NADPH + 3-Dehydroshikimate <-> NADP(+) + shikimate in the intracellular. Shikimate:NADP+ 3-oxidoreductase (EC 1.1.1.25, 1.1.1.282), encoded by SSUA7_1101. KEGG R02413.
- H(+) + 3-phosphoshikimate + ADP <-> ATP + shikimate in the intracellular. ATP:shikimate 3-phosphotransferase (EC 2.7.1.71), encoded by SSUA7_0558. KEGG R02412.
- 3-Dehydroshikimate + pyrroloquinoline quinol(3-) <-> pyrroloquinoline quinone + shikimate in the intracellular. Shikimate:pyrroloquinoline-quinone 3-oxidoreductase (EC 1.1.5.8, 1.1.99.25), encoded by SSUA7_1101. KEGG R02415.
- H(+) + NADH(2-) + 3-Dehydroshikimate <-> shikimate + NAD(+) in the intracellular. shikimate:NAD+ 3-oxidoreductase (EC 1.1.1.-, 1.1.1.25, 1.1.1.282), encoded by SSUA7_1101. KEGG R06847.
- H2O + NAD(+) + L-phenylalanine <-> H(+) + NADH(2-) + NH4(+) + keto-phenylpyruvate in the intracellular. L-phenylalanine:NAD+ oxidoreductase (deaminating) (EC 1.4.1.20, 1.4.1.9), encoded by SSUA7_0761. KEGG R00688.
- H2O + dioxygen + L-phenylalanine <-> NH4(+) + keto-phenylpyruvate + hydrogen peroxide in the intracellular. L-Phenylalanine:oxygen oxidoreductase (deaminating) (EC 1.4.3.2), encoded by SSUA7_0761. KEGG R00689.
- H(+) + H2O + dioxygen + L-tyrosine zwitterion <-> H(+) + NH4(+) + 3-(4-hydroxyphenyl)pyruvate + hydrogen peroxide in the intracellular. L-Tyrosine:oxygen oxidoreductase (deaminating) (EC 1.4.3.2), encoded by SSUA7_0761. KEGG R00729.
- pyruvate + L-tyrosine zwitterion <-> 3-(4-hydroxyphenyl)pyruvate + L-alanine zwitterion in the intracellular. L-tyrosine:pyruvate aminotransferase (EC 2.6.1.58), encoded by SSUA7_0761. KEGG R09254.
- pyruvate + L-phenylalanine <-> keto-phenylpyruvate + L-alanine zwitterion in the intracellular. L-phenylalanine:pyruvate aminotransferase (EC 2.6.1.58), encoded by SSUA7_0761. KEGG R00692.
- 2-oxoglutarate + L-phenylalanine <-> keto-phenylpyruvate + L-glutamate in the intracellular. L-Phenylalanine:2-oxoglutarate aminotransferase (EC 2.6.1.1, 2.6.1.24, 2.6.1.42, 2.6.1.5, 2.6.1.57, 2.6.1.58, 2.6.1.60, 2.6.1.7, 2.6.1.9), encoded by SSUA7_0761. KEGG R00694.
- H(+) + prephenate <-> CO(2) + H2O + keto-phenylpyruvate in the intracellular. prephenate hydro-lyase (decarboxylating; phenylpyruvate-forming) (EC 1.3.1.12, 4.2.1.51, 4.2.1.91), encoded by SSUA7_0559. KEGG R01373.
- H(+) + L-arogenate(1-) <-> CO(2) + H2O + L-phenylalanine in the intracellular. L-arogenate hydro-lyase (decarboxylating; L-phenylalanine-forming) (EC 4.2.1.51, 4.2.1.91), encoded by SSUA7_0559. KEGG R00691.
- chorismate(2-) <-> prephenate in the intracellular. Chorismate pyruvatemutase (EC 5.4.99.5), encoded by SSUA7_1370. KEGG R01715.
- H2O + D-erythrose 4-phosphate(2-) + phosphoenolpyruvate <-> 7-phospho-2-dehydro-3-deoxy-D-arabino-heptonate + phosphate in the intracellular. Phosphoenolpyruvate:D-erythrose-4-phosphate C-(1-carboxyvinyl)transferase (phosphate hydrolysing, 2-carboxy-2-oxoethyl-forming) (EC 2.5.1.54, 4.1.2.15), encoded by SSUA7_1099 or SSUA7_1100. KEGG R01826.
- (-)-3-dehydroquinate + phosphate <-> 7-phospho-2-dehydro-3-deoxy-D-arabino-heptonate in the intracellular. 2-Dehydro-3-deoxy-D-arabino-heptonate 7-phosphate phosphate-lyase (cyclyzing) (EC 4.2.3.4, 4.6.1.3), encoded by SSUA7_1102. KEGG R03083.
- chorismate(2-) + phosphate <-> 5-O-(1-carboxylatovinyl)-3-phosphonatoshikimate in the intracellular. 5-O-(1-Carboxyvinyl)-3-phosphoshikimate phosphate-lyase (chorismate-forming) (EC 4.2.3.5), encoded by SSUA7_1112. KEGG R01714.
- 3-phosphoshikimate + phosphoenolpyruvate <-> 5-O-(1-carboxylatovinyl)-3-phosphonatoshikimate + phosphate in the intracellular. Phosphoenolpyruvate:3-phosphoshikimate 5-O-(1-carboxyvinyl)-transferase (EC 2.5.1.19), encoded by SSUA7_0557. KEGG R03460.
- H2O + 3-Dehydroshikimate <-> (-)-3-dehydroquinate in the intracellular. 3-Dehydroquinate hydro-lyase (EC 4.2.1.10), encoded by SSUA7_1113. KEGG R03084.

Subsystem: Phenylalanine, tyrosine and tryptophan biosynthesis